Pyruvate metabolism in Weissella cibaria
Subsystem of KBase model GCF_001308145.2, a genome-scale metabolic model of Weissella cibaria. It holds 6 reactions and 9 genes.
The model file names no subsystems; reactions are grouped by the subsystem or pathway that their identifiers have in BiGG, VMH, KEGG or MetaCyc, so a group may be only a fragment of its pathway.

1. (R)-Lactate:ferricytochrome-c 2-oxidoreductase, EC 1.1.2.4
   2 Cytochrome c3+ + D-Lactate <=> Pyruvate + 2 H+ + 2 Cytochrome c2+  (cytosol)
   Genes: AO080_RS04150 and AO080_RS01315

2. Pyruvate:oxygen 2-oxidoreductase (phosphorylating), EC 1.2.3.3
   O2 + Phosphate + Pyruvate + H+ => CO2 + H2O2 + Acetylphosphate  (cytosol)
   Genes: AO080_RS07205 and AO080_RS04075

3. (R)-Lactate:NAD+ oxidoreductase, EC 1.1.1.28
   NAD + D-Lactate <=> NADH + Pyruvate + H+  (cytosol)
   Genes: AO080_RS04150 and AO080_RS01315

4. (S)-Lactate:ferricytochrome-c 2-oxidoreductase, EC 1.1.2.3
   2 Cytochrome c3+ + L-Lactate <=> Pyruvate + 2 H+ + 2 Cytochrome c2+  (cytosol)
   Genes: AO080_RS08655 and AO080_RS07260 and AO080_RS03905 and AO080_RS04335

5. (S)-malate:NAD+ oxidoreductase (decarboxylating), EC 1.1.1.38, 1.1.1.39
   NAD + L-Malate => NADH + CO2 + Pyruvate  (cytosol)
   Genes: AO080_RS08510

6. phosphate:oxaloacetate carboxy-lyase (adding phosphate;phosphoenolpyruvate-forming), EC 4.1.1.31
   H2O + CO2 + Phosphoenolpyruvate => Phosphate + Oxaloacetate + H+  (cytosol)

Genes: AO080_RS07205, AO080_RS04075, AO080_RS04150, AO080_RS01315, AO080_RS08655, AO080_RS07260, AO080_RS03905, AO080_RS04335, AO080_RS08510